Path2Models BMID000000141544: Caprolactam degradation
Organism: Enterobacter sp. (strain 638)
2 reactions and 2 genes.
The model assigns no subsystems; reactions are grouped by the KEGG pathway of their KEGG reaction, so a group may be only a fragment of its pathway. Arrows are two-way because the pipeline did not curate directions.

- H(+) + NADH(2-) + 3-oxoadipyl-CoA(5-) <=> 3-hydroxyadipyl-CoA + NAD(+) in the intracellular. (S)-3-hydroxyacyl-CoA:NAD+ oxidoreductase (EC 1.1.1.157, 1.1.1.35), encoded by Ent638_2881 or Ent638_3949. KEGG R06941.
- H2O + 2,3-didehydroadipoyl-CoA <=> 3-hydroxyadipyl-CoA in the intracellular. (3S)-3-hydroxyacyl-CoA hydro-lyase (EC 4.2.1.17), encoded by Ent638_2881 or Ent638_3949. KEGG R06942.